akk_GCF_018847135.1 (Zhangjyfree/fast-mic-manuscript): heptadecane biosynthesis
Organism: an organism or community that the file does not name
4 reactions and 1 gene.

1. myristate-[acyl-carrier-protein] ligase (rxn08014_c0), EC 6.2.1.20
   ATP + ACP + Myristic acid => PPi + H+ + AMP + Myristoyl-ACP  (cytosol)
   Genes: NZ_CP072025_1_1981
   MetaNetX MNXR117985

2. laurate-[acyl-carrier-protein] ligase (rxn08020_c0), EC 6.2.1.20
   ATP + ACP + ddca => PPi + H+ + AMP + Dodecanoyl-ACP  (cytosol)
   Genes: NZ_CP072025_1_1981
   MetaNetX MNXR117984

3. acyl-[acyl-carrier-protein] synthetase  (n-C10:0) (rxn08021_c0), EC 6.2.1.20
   ATP + ACP + Decanoate => PPi + H+ + AMP + Decanoyl-ACP  (cytosol)
   Genes: NZ_CP072025_1_1981

4. acyl-[acyl-carrier-protein] synthetase  (n-C8:0) (rxn08022_c0), EC 6.2.1.20
   ATP + ACP + octanoate => PPi + H+ + AMP + Octanoyl-ACP  (cytosol)
   Genes: NZ_CP072025_1_1981
   MetaNetX MNXR121825